Geraniol degradation in Lactobacillus sp. HMSC25A02
Subsystem of Lactobacillus sp. HMSC25A02 (Tjmoutinho/Lactobacillus), a genome-scale metabolic model of Lactobacillus sp. HMSC25A02. It holds 3 reactions and 1 gene.
The model file names no subsystems; reactions are grouped by the subsystem or pathway that their identifiers have in BiGG, VMH, KEGG or MetaCyc, so a group may be only a fragment of its pathway.

1. rxn07875, EC 1.2.1.-, 1.2.1.86
   H2O + NAD + Geranial <=> NADH + 2 H+ + Geranic acid  (cytosol)
   Genes: 1581063_._3_._peg_._828

2. rxn07876, EC 1.2.1.-
   H2O + NAD + (R)-(+)-Citronellal <=> NADH + 2 H+ + Citronellate  (cytosol)
   Genes: 1581063_._3_._peg_._828

3. rxn07885, EC 1.2.1.-
   H2O + NAD + (S)-(-)-Citronellal <=> NADH + 2 H+ + Citronellate  (cytosol)
   Genes: 1581063_._3_._peg_._828